Coenzyme B12 biosynthesis in Listeria monocytogenes J0161
Subsystem of Listeria_monocytogenes_J0161_SEED_model (yw595/SEED), a genome-scale metabolic model of Listeria monocytogenes J0161. It holds 28 reactions and 19 genes.

- ATP + Cobinamide ⇌ Triphosphate + Adenosyl cobinamide in the cytosol. ATP:cobinamide Cobeta-adenosyltransferase (EC 2.5.1.17), encoded by (peg.2361) or (peg.2407).
- ATP + Cob(I)yrinate diamide ⇌ Triphosphate + Adenosyl cobyrinate diamide in the cytosol. ATP:cob(I)yrinic acid-a,c-diamide Cobeta-adenosyltransferase (EC 2.5.1.17), encoded by (peg.2361) or (peg.2407).
- ATP + Cbl ⇌ Calomide + Triphosphate in the cytosol. cob(I)alamin adenosyltransferase (EC 2.5.1.17), encoded by (peg.2361) or (peg.2407).
- ATP + Adenosyl cobinamide ⇌ ADP + H+ + Adenosyl cobinamide phosphate in the cytosol. Adenosyl cobinamide kinase (EC 2.7.1.156), encoded by peg.2424.
- ATP + (R)-1-Aminopropan-2-yl phosphate + Adenosylcobyric acid ⇌ ADP + Phosphate + 2 H+ + Adenosyl cobinamide phosphate in the cytosol. adenosylcobyric acid:(R)-1-aminopropan-2-yl phosphate ligase (EC 6.3.1.10), encoded by peg.2378.
- GTP + Adenosyl cobinamide ⇌ GDP + H+ + Adenosyl cobinamide phosphate in the cytosol. rxn04413 (EC 2.7.1.156), encoded by peg.2424.
- ATP + 1-Aminopropan-2-ol + Adenosylcobyric acid ⇌ ADP + Phosphate + H+ + Adenosyl cobinamide in the cytosol. adenosylcobyric acid:(R)-1-aminopropan-2-ol ligase (ADP-forming) (EC 6.3.1.10), encoded by peg.2378.
- NADP + Precorrin 6B ⇌ NADPH + H+ + Precorrin 6A in the cytosol. precorrin-6Y:NADP+ oxidoreductase (EC 1.3.1.54), encoded by peg.2370.
- 2 S-Adenosyl-L-methionine + Precorrin 6B ⇌ CO2 + 2 S-Adenosyl-homocysteine + 2 H+ + Precorrin 8 in the cytosol. S-Adenosyl-L-methionine:1-precorrin-6Y C5,15-methyltransferase (EC 2.1.1.132), encoded by (peg.2374) or (peg.2375).
- S-Adenosyl-L-methionine + Cobalt-precorrin 5B ⇌ S-Adenosyl-homocysteine + H+ + Cobalt-precorrin 6 in the cytosol. rxn07587 (EC 2.1.1.195), encoded by peg.2376.
- S-Adenosyl-L-methionine + Precorrin 4 ⇌ S-Adenosyl-homocysteine + H+ + Precorrin 5 in the cytosol. S-adenosyl-L-methionine:precorrin-4 C11 methyltransferase (EC 2.1.1.133), encoded by peg.2373.
- S-Adenosyl-L-methionine + Cobalt-precorrin 6B ⇌ S-Adenosyl-homocysteine + H+ + Cobalt-precorrin 7 in the cytosol. rxn07588 (EC 2.1.1.-, 2.1.1.132), encoded by peg.2375.
- S-Adenosyl-L-methionine + Cobalt-precorrin 4 ⇌ S-Adenosyl-homocysteine + Cobalt-precorrin 5 in the cytosol. cobalt-precorrin-4 methyltransferase (EC 2.1.1.133), encoded by peg.2373.
- S-Adenosyl-L-methionine + H+ + Precorrin 2 ⇌ S-Adenosyl-homocysteine + Precorrin 3A in the cytosol. S-Adenosyl-L-methionine:precorrin-4 C20-methyltransferase (EC 2.1.1.130), encoded by peg.2367.
- S-Adenosyl-L-methionine + Cobalt-precorrin 7 ⇌ CO2 + S-Adenosyl-homocysteine + Cobalt-precorrin 8 in the cytosol. rxn07589 (EC 2.1.1.196), encoded by peg.2374.
- S-Adenosyl-L-methionine + Cobalt-precorrin 3 ⇌ S-Adenosyl-homocysteine + H+ + Cobalt-precorrin 4 in the cytosol. precorrin-3B C17-methyltransferase (EC 2.1.1.131), encoded by peg.2371.
- S-Adenosyl-L-methionine + Cobalt-precorrin 2 ⇌ S-Adenosyl-homocysteine + H+ + Cobalt-precorrin 3 in the cytosol. S-adenosyl-L-methionine:cobalt-factor-II C20-methyltransferase (EC 2.1.1.151), encoded by peg.2367.
- S-Adenosyl-L-methionine + Precorrin 3B ⇌ S-Adenosyl-homocysteine + 2 H+ + Precorrin 4 in the cytosol. S-Adenosyl-L-methionine:precorrin-3B C17-methyltransferase (EC 2.1.1.131), encoded by peg.2371.
- Cobalt-precorrin 8 ⇌ Cobyrinate in the cytosol. precorrin-8X methylmutase (EC 5.4.1.2), encoded by peg.2377.
- 2 H2O + 2 ATP + 2 L-Glutamine + Cobyrinate ⇌ 2 ADP + 2 Phosphate + 2 L-Glutamate + 2 H+ + Cob(II)yrinate diamide in the cytosol. rxn06979 (EC 6.3.1.-), encoded by peg.2379.
- H2O + 2 ATP + 2 L-Glutamine + Hydrogenobyrinate ⇌ 2 ADP + PPi + 2 L-Glutamate + Hydrogenobyrinate diamide in the cytosol. Hydrogenobyrinate  <=> Hydrogenobyrinate a,c diamide, encoded by peg.2379.
- H2O + Cobalt-precorrin 5 ⇌ H+ + Acetaldehyde + Cobalt-precorrin 5B in the cytosol. rxn07586 (EC 3.7.1.12), encoded by peg.2372.
- NADPH + H+ + Cobalt-precorrin 6 ⇌ NADP + Cobalt-precorrin 6B in the cytosol. precorrin-6A reductase (EC 1.3.1.54), encoded by peg.2370.
- H+ + Precorrin 8 ⇌ Hydrogenobyrinate in the cytosol. Precorrin 8X 11,12-methylmutase (EC 5.4.1.2), encoded by peg.2377.
- L-Threonine → L-Threonine phosphate in the cytosol. rxn04386 (EC 2.7.1.-, 2.7.1.177), encoded by peg.2400.
- NAD + H+ + 2 Cbl ⇌ NADH + 2 Vitamin B12r in the cytosol. NADH:cob(II)alamin oxidoreductase (EC 1.16.1.4), encoded by peg.2429.
- NAD + Precorrin 2 ⇌ NADH + H+ + Sirohydrochlorin in the cytosol. S-Adenosyl-L-methionine:uroporphyrin-III C-methyltransferase (EC 1.3.1.76), encoded by (peg.2369) or (peg.2430).
- 2 H+ + Co2+ + Sirohydrochlorin ⇌ Cobalt-precorrin 2 in the cytosol. sirohydrochlorin cobalt-lyase (EC 4.99.1.3), encoded by peg.2368.